Tryptophan metabolism in Rhodopseudomonas palustris (strain BisA53)
Subsystem of Path2Models BMID000000140246, a genome-scale metabolic model of Rhodopseudomonas palustris (strain BisA53). It holds 20 reactions and 34 genes.
The model assigns no subsystems; reactions are grouped by the KEGG pathway of their KEGG reaction, so a group may be only a fragment of its pathway. Arrows are two-way because the pipeline did not curate directions.

1. (S)-3-Hydroxybutanoyl-CoA hydro-lyase (MNXR1863_i), EC 4.2.1.-, 4.2.1.116, 4.2.1.17, 4.2.1.55
   H2O + crotonoyl-CoA(4-) ⇌ (S)-3-hydroxybutanoyl-CoA(4-)  (intracellular)
   Genes: RPE_0615 or RPE_0674 or RPE_1836 or RPE_2386 or MetaCyc_GHR9_124_MONOMER or MetaCyc_GHR9_622_MONOMER or MetaCyc_GHR9_1009_MONOMER or MetaCyc_GHR9_1089_MONOMER or MetaCyc_GHR9_1853_MONOMER or MetaCyc_GHR9_1992_MONOMER or MetaCyc_GHR9_2886_MONOMER or MetaCyc_GHR9_3858_MONOMER
   KEGG R03026

2. (S)-3-Hydroxybutanoyl-CoA:NAD+ oxidoreductase (MNXR2899_i), EC 1.1.1.157, 1.1.1.211, 1.1.1.35
   H(+) + NADH(2-) + acetoacetyl-CoA(4-) ⇌ (S)-3-hydroxybutanoyl-CoA(4-) + NAD(+)  (intracellular)
   Genes: RPE_0674 or RPE_3780 or RPE_4847
   KEGG R01975

3. 2-oxoadipate dehydrogenase complex (MNXR103_i), EC 1.2.1.52, 1.2.4.2, 1.8.1.4, 2.3.1.61
   CoA + 2-oxoadipate(2-) + NAD(+) ⇌ NADH(2-) + CO(2) + glutaryl-CoA(5-)  (intracellular)
   Genes: RPE_0297
   KEGG R01933

4. Glutaryl-CoA:(acceptor) 2,3-oxidoreductase (decarboxylating) (MNXR58248_i), EC 1.3.8.6, 1.3.99.7
   CO(2) + crotonoyl-CoA(4-) + a reduced electron-transfer flavoprotein ⇌ Electron-transferring flavoprotein + glutaryl-CoA(5-)  (intracellular)
   Genes: RPE_4356
   KEGG R02488

5. L-tryptophan:oxygen 2-oxidoreductase (decarboxylating) (MNXR7538_i), EC 1.13.12.3
   dioxygen + L-tryptophan zwitterion ⇌ CO(2) + H2O + indole-3-acetamide  (intracellular)
   KEGG R00679

6. Indole-3-acetamide amidohydrolase (MNXR55042_i), EC 3.5.1.4
   H2O + indole-3-acetamide ⇌ NH4(+) + indole-3-acetate  (intracellular)
   Genes: RPE_3704 or MetaCyc_GHR9_1237_MONOMER or MetaCyc_GHR9_1813_MONOMER or MetaCyc_GHR9_3743_MONOMER
   KEGG R03096

7. Indole-3-acetaldehyde:NAD+ oxidoreductase (MNXR654_i), EC 1.2.1.3
   H2O + indole-3-acetaldehyde + NAD(+) ⇌ 2 H(+) + NADH(2-) + indole-3-acetate  (intracellular)
   Genes: RPE_2260 or RPE_4234
   KEGG R02678

8. 3-Indoleacetonitrile aminohydrolase (MNXR3912_i), EC 3.5.5.1
   H(+) + indole-3-acetonitrile + 2 H2O ⇌ H(+) + NH4(+) + indole-3-acetate  (intracellular)
   Genes: MetaCyc_GHR9_157_MONOMER
   KEGG R03093

9. 5-Hydroxykynurenamine:oxygen oxidoreductase(deaminating)(flavin-containing) (MNXR280_i), EC 1.4.3.4
   H2O + 5-hydroxykynurenamine + dioxygen ⇌ NH4(+) + H2O + hydrogen peroxide + quinoline-4,6-diol  (intracellular)
   Genes: RPE_0041
   KEGG R04908

10. L-tryptophan indole-lyase (deaminating; pyruvate-forming) (MNXR5136_i), EC 4.1.99.1
   H2O + L-tryptophan zwitterion ⇌ NH4(+) + pyruvate + indole  (intracellular)
   Genes: RPE_2915 or MetaCyc_GHR9_2946_MONOMER
   KEGG R00673

11. 3-Hydroxykynurenamine:oxygen oxidoreductase(deaminating)(flavin-containing) (MNXR54910_i), EC 1.4.3.4
   dioxygen + 3-Hydroxykynurenamine ⇌ NH4(+) + hydrogen peroxide + quinoline-4,8-diol  (intracellular)
   Genes: RPE_0041
   KEGG R04907

12. 5-Hydroxytryptamine:oxygen oxidoreductase(deaminating)(flavin-containing) (MNXR276_i), EC 1.4.3.21, 1.4.3.22, 1.4.3.4
   H(+) + H2O + serotonin + dioxygen ⇌ H(+) + (5-hydroxyindol-3-yl)acetaldehyde + NH4(+) + hydrogen peroxide  (intracellular)
   Genes: RPE_0041
   KEGG R02908

13. 5-Hydroxyindoleacetaldehyde:NAD+ oxidoreductase (MNXR275_i), EC 1.2.1.3
   2 H(+) + NADH(2-) + (5-hydroxyindol-3-yl)acetate ⇌ (5-hydroxyindol-3-yl)acetaldehyde + H2O + NAD(+)  (intracellular)
   Genes: RPE_2260 or RPE_4234
   KEGG R04903

14. 5-hydroxyindoleacetaldehyde:oxygen oxidoreductase (MNXR274_i), EC 1.2.3.1
   H(+) + (5-hydroxyindol-3-yl)acetate + hydrogen peroxide ⇌ (5-hydroxyindol-3-yl)acetaldehyde + H2O + dioxygen  (intracellular)
   Genes: RPE_2260 or RPE_4234
   KEGG R04904

15. substrate,reduced-flaboprotein:oxygen oxidoreductase (RH-hydroxylating or -epoxidizing) (MNXR21194_i), EC 1.14.14.1
   H2O + an oxidized flavoprotein + 6-hydroxymelatonin ⇌ melatonin + a reduced flavoprotein + dioxygen  (intracellular)
   Genes: RPE_0057
   KEGG R03629

16. Tryptamine:oxygen oxidoreductase(deaminating) (MNXR5148_i), EC 1.4.3.21, 1.4.3.22, 1.4.3.4
   H(+) + H2O + dioxygen + tryptaminium ⇌ H(+) + NH4(+) + hydrogen peroxide + indole-3-acetaldehyde  (intracellular)
   Genes: RPE_0041
   KEGG R02173

17. R02670 (MNXR46091_i), EC 1.11.1.21, 1.11.1.6
   2 H(+) + 2 hydrogen peroxide + 2 superoxide + Cinnavalininate ⇌ 2 3-hydroxyanthranilate + 4 dioxygen  (intracellular)
   Genes: RPE_0253
   KEGG R02670

18. Indole-3-acetamide hydro-lyase (MNXR15529_i), EC 4.2.1.84
   indole-3-acetamide ⇌ indole-3-acetonitrile + H2O  (intracellular)
   KEGG R04020

19. Acetyl-CoA:acetyl-CoA C-acetyltransferase (MNXR341_i), EC 2.3.1.16, 2.3.1.9
   CoA + acetoacetyl-CoA(4-) ⇌ 2 acetyl-CoA(4-)  (intracellular)
   Genes: RPE_0168 or RPE_0673 or RPE_2372 or RPE_3778 or RPE_3827 or RPE_4198
   KEGG R00238

20. R04293 (MNXR4558_i)
   H2O + quinolinate(2-) ⇌ cis,cis-2-amino-3-(3-oxoprop-1-enyl)but-2-enedioate  (intracellular)
   KEGG R04293